A KEGG organism pathway
Organism: Bacillus sp. CRB-7
Derived from the reference map by orthology, which does not show that the pathway is active here.
Only part of this genome's gene assignments is listed here.

Reactions
* GTP => 2,5-Diamino-6-(5-phospho-D-ribosylamino)pyrimidin-4(3H)-one. GTP + 4 H2O <=> Formate + 2,5-Diamino-6-(5-phospho-D-ribosylamino)pyrimidin-4(3H)-one + 2 Orthophosphate (R00425, EC 3.5.4.25). Catalysed by 3,4-dihydroxy 2-butanone 4-phosphate synthase / GTP cyclohydrolase II: ribBA (K8M08_20445).
* D-Ribulose 5-phosphate => L-3,4-Dihydroxybutan-2-one 4-phosphate. D-Ribulose 5-phosphate <=> L-3,4-Dihydroxybutan-2-one 4-phosphate + Formate (R07281, EC 4.1.99.12). Catalysed by 3,4-dihydroxy 2-butanone 4-phosphate synthase / GTP cyclohydrolase II: ribBA.
* 6,7-Dimethyl-8-(D-ribityl)lumazine => Riboflavin. 2 6,7-Dimethyl-8-(D-ribityl)lumazine <=> Riboflavin + 5-Amino-6-(1-D-ribitylamino)uracil (R00066, EC 2.5.1.9). Catalysed by riboflavin synthase: ribE (K8M08_20450).

Name of this pathway: Riboflavin metabolism - Bacillus sp. CRB-7
KEGG pathway bcrb00740
Class: Metabolism > Metabolism of cofactors and vitamins
